# Cardiolipin Biosynthesis CL(a-13:0/i-17:0/18:2(9Z,11Z)/i-22:0) (SMP0046884, PW047790)

Organism: Homo sapiens
Category: Disease

## Summary
Cardiolipin (CL) is an important component of the inner mitochondrial membrane where it constitutes about 20% of the total lipid composition. It is essential for the optimal function of numerous enzymes that are involved in mitochondrial energy metabolism. (Wikipedia) Cardiolipin biosynthesis occurs mainly in the mitochondria, but there also exists an alternative synthesis route for CDP-diacylglycerol that takes place in the endoplasmic reticulum. This second route may supplement this pathway. All membrane-localized enzymes are coloured dark green in the image. First, dihydroxyacetone phosphate (or glycerone phosphate) from glycolysis is used by the cytosolic enzyme glycerol-3-phosphate dehydrogenase [NAD(+)] to synthesize sn-glycerol 3-phosphate. Second, the mitochondrial outer membrane enzyme glycerol-3-phosphate acyltransferase esterifies an acyl-group to the sn-1 position of sn-glycerol 3-phosphate to form 1-acyl-sn-glycerol 3-phosphate (lysophosphatidic acid or LPA). Third, the enzyme 1-acyl-sn-glycerol-3-phosphate acyltransferase converts LPA into phosphatidic acid (PA or 1,2-diacyl-sn-glycerol 3-phosphate) by esterifying an acyl-group to the sn-2 position of the glycerol backbone. PA is then transferred to the inner mitochondrial membrane to continue cardiolipin synthesis. Fourth, magnesium-dependent phosphatidate cytidylyltransferase catalyzes the conversion of PA into CDP-diacylglycerol. Fifth, CDP-diacylglycerol--glycerol-3-phosphate 3-phosphatidyltransferase synthesizes phosphatidylglycerophosphate (PGP). Sixth, phosphatidylglycerophosphatase and protein-tyrosine phosphatase dephosphorylates PGP to form phosphatidylglycerol (PG). Last, cardiolipin synthase catalyzes the synthesis of cardiolipin by transferring a phosphatidyl group from a second CDP-diacylglycerol to PG. It requires a divalent metal cation cofactor. Newly synthesized cardiolipins undergo remodeling, a process carried out by the enzyme tafazzin. A mutated tafazzin gene disrupts this post-synthetic remodeling and causes Barth syndrome (BTHS), an X-linked human disease (PMID: 16973164). BTHS patients seem to lack acyl specificity and consequently, many potential cardiolipin species can exist (PMID: 16226238).

## Proteins
Phosphatidate cytidylyltransferase 2 (CDS2, O95674); Cardiolipin synthase (CRLS1, Q9UJA2); CDP-diacylglycerol--glycerol-3-phosphate 3-phosphatidyltransferase, mitochondrial (PGS1, Q32NB8); Glycerol-3-phosphate acyltransferase 1, mitochondrial (GPAM, Q9HCL2); Glycerol-3-phosphate dehydrogenase [NAD(+)], cytoplasmic (GPD1, P21695); Phosphatidylglycerophosphatase and protein-tyrosine phosphatase 1 (PTPMT1, Q8WUK0); 1-acyl-sn-glycerol-3-phosphate acyltransferase epsilon (AGPAT5, Q9NUQ2)

## Metabolites
Anteisotridecanoyl-CoA; CDP-DG(18:2(9Z,11Z)/i-22:0); CDP-DG(a-13:0/i-17:0); CL(a-13:0/i-17:0/18:2(9Z,11Z)/i-22:0); Coenzyme A; Cytidine monophosphate; Cytidine triphosphate; Dihydroxyacetone phosphate; Glycerol 3-phosphate; Hydrogen Ion; Isoheptadecanoyl-CoA; LPA(a-13:0/0:0); NAD; NADH; PA(a-13:0/i-17:0); PG(a-13:0/i-17:0); PGP(a-13:0/i-17:0); Phosphate; Pyrophosphate; Water

## Reactions
1. NADH + Dihydroxyacetone phosphate + Hydrogen Ion => NAD + Glycerol 3-phosphate; catalysed by Glycerol-3-phosphate dehydrogenase [NAD(+)], cytoplasmic (GPD1)
2. Anteisotridecanoyl-CoA + Glycerol 3-phosphate => Coenzyme A + LPA(a-13:0/0:0); catalysed by Glycerol-3-phosphate acyltransferase 1, mitochondrial (GPAM)
3. Isoheptadecanoyl-CoA + LPA(a-13:0/0:0) => Coenzyme A + PA(a-13:0/i-17:0); catalysed by 1-acyl-sn-glycerol-3-phosphate acyltransferase epsilon (AGPAT5)
4. Cytidine triphosphate + PA(a-13:0/i-17:0) => CDP-DG(a-13:0/i-17:0) + Pyrophosphate; catalysed by Phosphatidate cytidylyltransferase 2 (CDS2); EC 2.7.7.41
5. CDP-DG(a-13:0/i-17:0) + Glycerol 3-phosphate => Cytidine monophosphate + PGP(a-13:0/i-17:0); catalysed by CDP-diacylglycerol--glycerol-3-phosphate 3-phosphatidyltransferase, mitochondrial (PGS1); EC 2.7.8.5
6. Water + PGP(a-13:0/i-17:0) => Phosphate + PG(a-13:0/i-17:0); catalysed by Phosphatidylglycerophosphatase and protein-tyrosine phosphatase 1 (PTPMT1)
7. CDP-DG(18:2(9Z,11Z)/i-22:0) + PG(a-13:0/i-17:0) => Cytidine monophosphate + CL(a-13:0/i-17:0/18:2(9Z,11Z)/i-22:0); catalysed by Cardiolipin synthase (CRLS1)

## Linked pathways
Glycolysis via Dihydroxyacetone phosphate

## References
PMID 16678169, PMID 21173190, PMID 22409430, PMID 18238778, PMID 16460752, PMID 24549054, PMID 7772607, PMID 14702039, PMID 17974005